One subsystem of model_lpl_bit (BioSystemsUM/merlinv4_paper), a genome-scale metabolic model of Lactiplantibacillus plantarum WCFS1: 6 reactions and 14 genes.
The model file names no subsystems; reactions are grouped by the subsystem or pathway that their identifiers have in BiGG, VMH, KEGG or MetaCyc, so a group may be only a fragment of its pathway.

- L-Alanine <=> D-Alanine in the cytosol. ala__L_c ⇌ ala__D_c (EC 5.1.1.1), encoded by lp_0523.
- D-Aspartate <=> L-Aspartate in the cytosol. asp__D_c ⇌ asp__L_c (EC 5.1.1.13), encoded by lp_1523.
- L-Aspartate + 2-Oxoglutarate <=> Oxaloacetate + L-Glutamate in the cytosol. akg_c + asp__L_c ⇌ glu__L_c + oaa_c (EC 2.6.1.1), encoded by lp_3517 or lp_2888 or lp_3207 or lp_0339 or lp_1280 or lp_1739 or lp_2684 or lp_1410 or lp_2751.
- L-Alanine + 2-Oxoglutarate <=> Pyruvate + L-Glutamate in the cytosol. akg_c + ala__L_c ⇌ glu__L_c + pyr_c (EC 2.6.1.2), encoded by lp_1280 or lp_1739 or lp_2684.
- L-Aspartate + ATP + H2O + L-Glutamine => AMP + L-Asparagine + Diphosphate + H+ + L-Glutamate in the cytosol. asp__L_c + atp_c + gln__L_c + h2o_c → amp_c + asn__L_c + glu__L_c + h_c + ppi_c (EC 6.3.5.4), encoded by lp_3085 or lp_0980.
- L-Asparagine + H2O => L-Aspartate + Ammonium in the cytosol. asn__L_c + h2o_c → asp__L_c + nh4_c (EC 3.5.1.38, 3.5.1.1, 3.5.5.4), encoded by lp_2738.

Subsystem: Alanine and Aspartate Metabolism